One subsystem of 1947433.0 (lanl/friendlyNets), a genome-scale metabolic model of Ruminococcus sp. UBA6407: 13 reactions and 24 genes.
The model file names no subsystems; reactions are grouped by the subsystem or pathway that their identifiers have in BiGG, VMH, KEGG or MetaCyc, so a group may be only a fragment of its pathway.

- O2 + H2O + L-Aspartate → NH3 + H2O2 + Oxaloacetate in the cytosol. L-Aspartic acid:oxygen oxidoreductase (deaminating) (EC 1.4.3.16, 1.4.3.2), encoded by MCR5730479.1 or MCR5730100.1.
- 2-Oxoglutarate + L-Aspartate ⇌ L-Glutamate + Oxaloacetate in the cytosol. L-Aspartate:2-oxoglutarate aminotransferase (EC 2.6.1.1), encoded by MCR5730623.1 or MCR5730071.1 or MCR5729952.1 or MCR5730311.1.
- L-Glutamine + D-fructose-6-phosphate ⇌ L-Glutamate + D-Glucosamine phosphate in the cytosol. L-glutamine:D-fructose-6-phosphate isomerase (deaminating) (EC 2.6.1.16), encoded by MCR5729926.1.
- ATP + NH3 + L-Glutamate → ADP + Phosphate + L-Glutamine + H+ in the cytosol. L-Glutamate:ammonia ligase (ADP-forming) (EC 6.3.1.2), encoded by MCR5729089.1 or MCR5729506.1 or MCR5729511.1 or MCR5729480.1.
- L-Glutamine + H2O + ATP + L-Aspartate → L-Asparagine + PPi + AMP + L-Glutamate + 2 H+ in the cytosol. L-aspartate:L-glutamine amido-ligase (AMP-forming) (EC 6.3.5.4), encoded by MCR5729900.1 or MCR5731083.1 or MCR5730366.1 or MCR5728996.1.
- H2O + NADP + L-Glutamate ⇌ NADPH + NH3 + 2-Oxoglutarate + H+ in the cytosol. L-Glutamate:NADP+ oxidoreductase (deaminating) (EC 1.4.1.3, 1.4.1.4), encoded by MCR5730235.1 or MCR5729509.1 or MCR5729510.1.
- NADP + 2 L-Glutamate ⇌ NADPH + 2-Oxoglutarate + L-Glutamine + H+ in the cytosol. L-Glutamate:NADP+ oxidoreductase (transaminating) (EC 1.4.1.13), encoded by MCR5729510.1 and (MCR5730235.1 or MCR5729509.1).
- H2O + L-Glutamine → NH3 + L-Glutamate in the cytosol. L-Glutamine amidohydrolase (EC 3.5.1.2, 3.5.1.38, 6.3.5.4), encoded by MCR5730527.1 or MCR5730528.1.
- L-Glutamine + 6-O-phosphonato-beta-D-fructofuranose → L-Glutamate + D-Glucosamine phosphate in the cytosol. L-glutamine:D-fructose-6-phosphate isomerase (deaminating) (EC 2.6.1.16), no gene assigned.
- ATP + NH3 + L-Aspartate → PPi + AMP + 2 H+ + L-Asparagine in the cytosol. L-Aspartate:ammonia ligase (AMP-forming) (EC 6.3.1.1, 6.3.5.4), encoded by MCR5731301.1.
- H2O + 2 ATP + CO2 + NH3 → Carbamoylphosphate + 2 ADP + Phosphate + 3 H+ in the cytosol. Carbon-dioxide:ammonia ligase (ADP-forming,carbamate-phosphorylating) (EC 6.3.4.16, 6.3.4.16-), encoded by MCR5729507.1.
- Citrulline + ATP + L-Aspartate → PPi + AMP + 2 H+ + L-Argininosuccinate in the cytosol. L-Citrulline:L-aspartate ligase (AMP-forming) (EC 6.3.4.5), encoded by MCR5729036.1.
- L-Argininosuccinate ⇌ L-Arginine + Fumarate in the cytosol. 2-(Nomega-L-arginino)succinate arginine-lyase (fumarate-forming) (EC 4.3.2.1), encoded by MCR5731198.1.

Subsystem: Alanine, aspartate and glutamate metabolism